AGORA2 Escherichia coli O111 H8 str CVM9634: Tryptophan metabolism
Organism: Escherichia coli O111 H8 str CVM9634
11 reactions and 12 genes.

1. Acetyl Coenzyme A C-Acetyltransferase, EC 2.3.1.9
   2 Acetyl-CoA <-> Acetoacetyl-CoA + Coenzyme A  (cytosol)
   Genes: (BC62_RS18030 or BC62_RS08085) or (BC62_RS09525 or BC62_RS18030 or BC62_RS08085)
   Rhea 21039; KEGG R00238; MetaNetX MNXR95194

2. anthranilate synthase, EC 4.1.3.27
   chorismate + L-glutamine -> anthranilate + L-glutamate + proton + Pyruvate  (cytosol)
   Genes: 1165944.3.5482_2_5.peg or 1165944.3.5483_1.peg
   MetaNetX MNXR32743

3. anthranilate phosphoribosyltransferase, EC 2.4.2.18
   anthranilate + 5-Phospho-alpha-D-ribose 1-diphosphate -> Diphosphate + N-(5-Phospho-D-ribosyl)anthranilate  (cytosol)
   Genes: 1165944.3.5482_2_5.peg
   MetaNetX MNXR68365

4. phosphoribosylanthranilate isomerase, EC 5.3.1.24
   N-(5-Phospho-D-ribosyl)anthranilate <-> 1-(2-Carboxyphenylamino)-1-deoxy-D-ribulose 5-phosphate  (cytosol)
   Genes: 1165944.3.5481_9_6.peg
   MetaNetX MNXR4422

5. indole-3-glycerol-phosphate synthase, EC 4.1.1.48
   1-(2-Carboxyphenylamino)-1-deoxy-D-ribulose 5-phosphate + proton -> C-(3-Indolyl)-glycerol 3-phosphate + Carbon dioxide + Water  (cytosol)
   Genes: 1165944.3.5481_9_6.peg
   MetaNetX MNXR3091

6. tryptophan synthase (indoleglycerol phosphate), EC 4.2.1.20
   C-(3-Indolyl)-glycerol 3-phosphate + L-serine -> Glyceraldehyde 3-phosphate + Water + L-tryptophan  (cytosol)
   Genes: 1165944.3.5479_10.peg or 1165944.3.5480_11.peg
   MetaNetX MNXR7565

7. (1S,2R)-1-C-(indol-3-yl)glycerol 3-phosphate, EC 4.2.1.20
   C-(3-Indolyl)-glycerol 3-phosphate <-> Glyceraldehyde 3-phosphate + Indole  (cytosol)
   Genes: BC62_RS29050 and BC62_RS29045
   MetaNetX MNXR9546

8. tryptophan synthase (indole), EC 4.2.1.122, 4.2.1.20
   Indole + L-serine -> Water + L-tryptophan  (cytosol)
   Genes: BC62_RS29050 and BC62_RS29045

9. Tryptophan 2-monooxygenase, EC 1.13.12.3
   O2 + L-tryptophan -> Carbon dioxide + Water + Indole-3-acetamide  (cytosol)
   MetaNetX MNXR7538

10. Tryptophanase (L-tryptophan) irreversible
   Water + L-tryptophan -> Indole + Ammonium + Pyruvate  (cytosol)

11. anthranilate synthase 2, EC 4.1.3.27
   chorismate + Ammonium -> anthranilate + Water + proton + Pyruvate  (cytosol)
   Genes: BC62_RS29065 and BC62_RS29060
   MetaNetX MNXR81688

Genes: BC62_RS18030, BC62_RS08085, BC62_RS09525, 1165944.3.5482_2_5.peg, 1165944.3.5483_1.peg, BC62_RS29065, BC62_RS29060, 1165944.3.5481_9_6.peg, 1165944.3.5479_10.peg, 1165944.3.5480_11.peg, BC62_RS29050, BC62_RS29045